GCA_001077535.2 (dienerlab/2026_strain_course): genome-scale metabolic model of an organism or community that the file does not name (continued)
- glycine degradation (Stickland reaction): 3, 8
- UDP-N-acetyl-alpha-D-mannosaminouronate biosynthesis: 3, 1
- Salmonella enterica serotype O:54 O antigen biosynthesis: 3, 1
- Escherichia coli serotype O:85/Salmonella enterica serotype O:17 O antigen biosynthesis: 3, 1
- Escherichia coli serotype O:1B/Salmonella enterica serotype O:42 O antigen biosynthesis: 3, 1
- ectoine biosynthesis: 3, 4
- norspermidine biosynthesis: 3, 4
- dipicolinate biosynthesis: 3, 6
- L-homocysteine biosynthesis: 3, 4
- S-methyl-5-thio-alpha-D-ribose 1-phosphate degradation II: 3, 4
- S-methyl-5-thio-alpha-D-ribose 1-phosphate degradation III: 3, 4
- beta-alanine degradation II: 3, 1
- 1,2-dichloroethane degradation: 3, 3
- 4-aminobutanoate degradation I: 3, 2
- nicotine degradation I (pyridine pathway): 3, 2
- 4-aminobutanoate degradation II: 3, 2
- sucrose degradation VII (sucrose 3-dehydrogenase): 3, 0
- sucrose degradation I (sucrose phosphotransferase): 3, 0
- CMP-legionaminate biosynthesis I: 3, 2
- beta-(1,4)-mannan degradation: 3, 3
- beta-1,4-D-mannosyl-N-acetyl-D-glucosamine degradation: 3, 3
- PWY3O-1743: 3, 1
- putrescine degradation I: 3, 4
- putrescine degradation IV: 3, 4
- putrescine degradation V: 3, 4
- 2,4-dinitrotoluene degradation: 3, 1
- 1,2-propanediol biosynthesis from lactate (engineered): 3, 2
- formate assimilation into 5,10-methylenetetrahydrofolate: 3, 2
- 4-deoxy-L-threo-hex-4-enopyranuronate degradation: 3, 3
- D-fructuronate degradation: 3, 3
- D-glucosaminate degradation: 3, 3
- 3,6-anhydro-alpha-L-galactopyranose degradation: 3, 3
- pyrimidine ribonucleosides salvage III: 3, 1
- L-alanine biosynthesis I: 3, 0
- mono-trans, poly-cis decaprenyl phosphate biosynthesis: 3, 1
- L-proline degradation II (reductive Stickland reaction): 3, 2
- L-threonine biosynthesis: 3, 2
- pentose phosphate pathway (non-oxidative branch): 3, 2
- trehalose biosynthesis IV: 3, 2
- xylitol degradation: 3, 5
- nicotinate degradation III: 3, 6
- D-galactarate degradation I: 3, 2
- D-glucarate degradation I: 3, 2
- spermidine biosynthesis I: 3, 1
- PYR-TO-BUT-NADPH: 3, 2
- L-lysine degradation IV: 3, 3
- thiamine diphosphate biosynthesis III (Staphylococcus): 3, 3
- dTDP-D-desosamine biosynthesis: 3, 3
- dTDP-N-acetylthomosamine biosynthesis: 3, 4
- dTDP-3-acetamido-3,6-dideoxy-alpha-D-glucose biosynthesis: 3, 3
- dTDP-alpha-D-mycaminose biosynthesis: 3, 3
- allantoin degradation to ureidoglycolate I (urea producing): 3, 2
- allantoin degradation to ureidoglycolate II (ammonia producing): 3, 2
- glycine betaine biosynthesis II (Gram-positive bacteria): 3, 2
- 1,4-dichlorobenzene degradation: 3, 1
- gamma-hexachlorocyclohexane degradation: 3, 1
- resorcinol degradation: 3, 1
- pentachlorophenol degradation: 3, 1
- 4-nitrophenol degradation II: 3, 1
- 4-sulfocatechol degradation: 3, 1
- 3,5-dichlorocatechol degradation: 3, 1
- 4-chlorocatechol degradation: 3, 1
- 3-chlorocatechol degradation I (ortho): 3, 1
- 4,5-dichlorocatechol degradation: 3, 1
- 3,4,6-trichlorocatechol degradation: 3, 1
- chlorosalicylate degradation: 3, 1
- 2,4,6-trichlorophenol degradation: 3, 1
- 3-chlorocatechol degradation II (ortho): 3, 1
- 2,4,5-trichlorophenoxyacetate degradation: 3, 1
- 4-aminophenol degradation: 3, 1
- gamma-resorcylate degradation II: 3, 1
- gamma-resorcylate degradation I: 3, 1
- siroheme biosynthesis: 3, 1
- factor 430 biosynthesis: 3, 1
- coenzyme A biosynthesis I (prokaryotic): 3, 1
- L-selenocysteine biosynthesis I (bacteria): 3, 4
- 4-amino-2-methyl-5-diphosphomethylpyrimidine biosynthesis: 3, 2
- adenosylcobinamide-GDP biosynthesis from cobyrinate a,c-diamide: 3, 2
- conversion of succinate to propanoate: 3, 2
- benzoyl-CoA degradation III (anaerobic): 3, 4
- vanillin and vanillate degradation I: 3, 1
- vanillin and vanillate degradation II: 3, 1
- thioredoxin pathway: 3, 2
- mupirocin biosynthesis: 3, 5
- PWY-8189: 3, 4
- PWY-8275: 3, 4
- glutathione-glutaredoxin redox reactions: 3, 0
- lipoate salvage II: 3, 1
- lipoate biosynthesis and incorporation II: 3, 1
- lipoate salvage I: 3, 1
- molybdopterin biosynthesis: 3, 4
- PPI-HYD: 2, 2
- pyruvate fermentation to acetoin III: 2, 3
- NA-F0F1ATPSYN: 2, 7
- PI-ABC-TRANS: 2, 10
- molybdenum cofactor biosynthesis: 2, 7
- arsenate detoxification I: 2, 10
- glutathione-peroxide redox reactions: 2, 3
- L-glutamine degradation II: 2, 3
- NAD biosynthesis III (from nicotinamide): 2, 1
- NAD salvage pathway IV (from nicotinamide riboside): 2, 1
- flavin biosynthesis IV (mammalian): 2, 0
- L-methionine degradation I (to L-homocysteine): 2, 1
- S-adenosyl-L-methionine biosynthesis: 2, 1
- L-rhamnose degradation II: 2, 1
- L-lactaldehyde degradation (aerobic): 2, 1
- L-malate degradation II: 2, 3
- L-serine degradation: 2, 1
- 2-hydroxypenta-2,4-dienoate degradation: 2, 2
- triethylamine degradation: 2, 2
- sulfoacetaldehyde degradation IV: 2, 2
- acetate and ATP formation from acetyl-CoA II: 2, 1
- sulfoacetaldehyde degradation I: 2, 2
- sulfolactate degradation II: 2, 2
- L-alanine degradation II (to D-lactate): 2, 2
- L-glutamate biosynthesis II: 2, 3
- L-glutamate degradation X: 2, 3
- trans-4-hydroxy-L-proline degradation II: 2, 5
- L-arabinose degradation III: 2, 5
- D-xylose degradation V: 2, 5
- teichuronic acid biosynthesis (B. subtilis 168): 2, 2
- type I lipoteichoic acid biosynthesis (S. aureus): 2, 2
- 6-hydroxymethyl-dihydropterin diphosphate biosynthesis III (Chlamydia): 2, 1
- spermidine biosynthesis II: 2, 3
- PWY-6559-2: 2, 3
- grixazone biosynthesis: 2, 3
- L-methionine biosynthesis IV: 2, 3
- cremeomycin biosynthesis: 2, 3
- L-asparagine biosynthesis I: 2, 3
- L-arginine degradation IV (arginine decarboxylase/agmatine deiminase pathway): 2, 3
- putrescine biosynthesis I: 2, 3
- putrescine biosynthesis II: 2, 3
- L-arginine degradation III (arginine decarboxylase/agmatinase pathway): 2, 3
- pyruvate fermentation to lactate: 2, 2
- vancomycin resistance I: 2, 1
- 4-hydroxyphenylacetate degradation: 2, 1
- glycine biosynthesis IV: 2, 1
- mannitol degradation I: 2, 2
- urea degradation I: 2, 3
- CDP-diacylglycerol biosynthesis I: 2, 1
- CDP-diacylglycerol biosynthesis III: 2, 1
- CDP-diacylglycerol biosynthesis II: 2, 1
- PWY3: 2, 2
- acrylate degradation II: 2, 2
- pyruvate fermentation to propanoate I: 2, 2
- glycine biosynthesis I: 2, 2
- 4-hydroxy-2(1H)-quinolone biosynthesis: 2, 2
- L-tryptophan biosynthesis: 2, 2
- methylglyoxal degradation III: 2, 4
- PRPP biosynthesis: 2, 1
- ribose phosphorylation: 2, 1
- GAPDHSYNEC-RXN-PWY: 2, 2
- D-galactonate degradation: 2, 2
- pyrimidine ribonucleosides salvage II: 2, 1
- lactose degradation III: 2, 8
- formaldehyde oxidation VII (THF pathway): 2, 1
- autoinducer AI-2 biosynthesis I: 2, 1
- autoinducer AI-2 biosynthesis II (Vibrio): 2, 1
- mevalonate degradation: 2, 1
- pentose phosphate pathway (partial): 2, 1
- oxalate degradation II: 2, 1
- tetrahydrofolate salvage from 5,10-methenyltetrahydrofolate: 2, 2
- trans, trans-farnesyl diphosphate biosynthesis: 2, 1
- 4-aminobenzoate biosynthesis: 2, 2
- L-tyrosine biosynthesis II: 2, 4
- L-phenylalanine biosynthesis II: 2, 4
- L-tyrosine biosynthesis III: 2, 4
- pyridoxal 5'-phosphate biosynthesis I: 2, 3
- 3-dehydroquinate biosynthesis I: 2, 2
- L-lyxose degradation: 2, 2
- fructose degradation: 2, 2
- fucose degradation: 2, 3
- dTDP-D-forosamine biosynthesis: 2, 2
- dTDP-3-acetamido-alpha-D-fucose biosynthesis: 2, 2
- dTDP-D-olivose, dTDP-D-oliose and dTDP-D-mycarose biosynthesis: 2, 2
- dTDP-L-olivose biosynthesis: 2, 2
- dTDP-L-mycarose biosynthesis: 2, 2
- dTDP-L-megosamine biosynthesis: 2, 2
- dTDP-4-O-demethyl-beta-L-noviose biosynthesis: 2, 2
- dTDP-D-beta-fucofuranose biosynthesis: 2, 2
- dTDP-N-acetylviosamine biosynthesis: 2, 2
- dTDP-6-deoxy-alpha-D-allose biosynthesis: 2, 2
- dTDP-beta-L-4-epi-vancosamine biosynthesis: 2, 2
- dTDP-beta-L-digitoxose biosynthesis: 2, 2
- dTDP-D-ravidosamine and dTDP-4-acetyl-D-ravidosamine biosynthesis: 2, 2
- dTDP-L-daunosamine biosynthesis: 2, 2
- dTDP-sibirosamine biosynthesis: 2, 2
- glycerol degradation III: 2, 4
- glycine betaine biosynthesis I (Gram-negative bacteria): 2, 1
- choline degradation I: 2, 1
- thiamine diphosphate biosynthesis II (Bacillus): 2, 1
- thiamine diphosphate biosynthesis I (E. coli): 2, 1
- hydroxymethylpyrimidine salvage: 2, 1
- tetrahydromethanopterin biosynthesis: 2, 1
- 4-nitrotoluene degradation II: 2, 0
- 4-chloronitrobenzene degradation: 2, 0
- 2-amino-3-carboxymuconate semialdehyde degradation to 2-hydroxypentadienoate: 2, 0
- 2-aminophenol degradation: 2, 0
- L-sorbose degradation: 2, 2
- D-sorbitol degradation II: 2, 2
- mycothiol oxidation: 2, 2
- adenosylcobinamideGDP salvage from cobinamide II: 2, 1
- melamine degradation: 2, 2
- candicidin biosynthesis: 2, 2
- FD-NADH-OXIDO: 2, 1
- hydrogen production VI: 2, 3
- 2-O-alpha-mannosyl-D-glycerate degradation: 2, 4
- glycolate and glyoxylate degradation II: 2, 1
- glycolate and glyoxylate degradation III: 2, 1
- bile acid 7alpha-dehydroxylation: 2, 1
- NADH repair (prokaryotes): 2, 1
- NADPH repair (prokaryotes): 2, 1
- [2Fe-2S] iron-sulfur cluster biosynthesis: 2, 3
- tRNA-uridine 2-thiolation and selenation (bacteria): 2, 3
- bis(guanylyl molybdopterin) cofactor sulfurylation: 2, 3
- cytidylyl molybdenum cofactor sulfurylation: 2, 3
- L-alanine biosynthesis III: 2, 3
- bile acid 7beta-dehydroxylation: 2, 1
- LDH-ETF-PWY: 2, 9
- dipyrromethane cofactor biosynthesis: 1, 1
- arsenate detoxification III (mycothiol): 1, 7
- arsenate detoxification II: 1, 7
- roxarsone degradation I: 1, 7
- PWY-8421: 1, 7
- PWY-8422: 1, 7
- PWY-8423: 1, 7
- PWY2B4Q-9: 1, 7
- cyanate degradation: 1, 1
- H2CO3-ANHYDRASE: 1, 1
- CO2 fixation into oxaloacetate (anaplerotic): 1, 1
- guadinomine B biosynthesis: 1, 2
- methylglyoxal degradation VII: 1, 1
- L-glutamate degradation I: 1, 1
- ethene biosynthesis IV (engineered): 1, 1
- L-glutamate biosynthesis III: 1, 3
- ammonia assimilation cycle II: 1, 3
- 5-oxo-L-proline metabolism: 1, 2
- D-galacturonate degradation II: 1, 4
- D-galactarate degradation II: 1, 4
- D-glucarate degradation II: 1, 4
- D-glucuronate degradation II: 1, 4
- L-lyxonate degradation: 1, 4
- FeMo cofactor biosynthesis: 1, 1
- oxalate degradation IV: 1, 2
- ethylene biosynthesis III (microbes): 1, 1
- UDP-alpha-D-glucuronate biosynthesis (from UDP-glucose): 1, 1
- glycine biosynthesis III: 1, 9
- CMP-N-acetylneuraminate biosynthesis II (bacteria): 1, 1
- UDP-N-acetyl-D-galactosamine biosynthesis I: 1, 1
- L-asparagine biosynthesis II: 1, 3
- PWY-8402: 1, 1
- L-aspartate degradation II (aerobic): 1, 1
- L-aspartate degradation III (anaerobic): 1, 1
- PWY-8419: 1, 1
- 5,6-dimethylbenzimidazole biosynthesis I (aerobic): 1, 0
- roseoflavin biosynthesis: 1, 0
- L-arginine degradation X (arginine monooxygenase pathway): 1, 2
- spermidine biosynthesis III: 1, 2
- arginine dependent acid resistance: 1, 2
- D-cycloserine biosynthesis: 1, 1
- formaldehyde oxidation IV (thiol-independent): 1, 1
- L-homophenylalanine biosynthesis: 1, 4
- PWY-8274: 1, 1
- N-methylpyrrolidone degradation: 1, 1
- nicotine degradation II (pyrrolidine pathway): 1, 1
- jadomycin biosynthesis: 1, 3
- 3-oxoadipate degradation: 1, 2
- 4-methylcatechol degradation (ortho cleavage): 1, 2
- glycerol degradation I: 1, 1
- alginate biosynthesis II (bacterial): 1, 1
- L-cysteine degradation III: 1, 4
- PWY-8120: 1, 1
- pyrimidine nucleobases salvage I: 1, 2
- cytidine-5'-diphosphate-glycerol biosynthesis: 1, 4
- L-glucose degradation: 1, 1
- D-tagatose degradation: 1, 4
- L-histidine degradation IV: 1, 1
- imidazole-lactate degradation: 1, 1
- AC-BUT-COATRANS: 1, 2
- 4-methylphenol degradation to protocatechuate: 1, 2
- CMP-2-keto-3-deoxy-D-glycero-D-galacto-nononate biosynthesis: 1, 0
- ARGDEGRAD-PWY2: 1, 1
- L-citrulline degradation: 1, 1
- aminopropanol phosphate biosynthesis II: 1, 2
- L-threonine degradation III (to methylglyoxal): 1, 2
- L-threonine degradation II: 1, 2
- UDP-beta-L-arabinose biosynthesis I (from UDP-alpha-D-xylose): 1, 1
- oxalate degradation III: 1, 1
- D-arabitol degradation: 1, 1
- geranyl diphosphate biosynthesis: 1, 1
- taurine biosynthesis I: 1, 1
- L-glutamate degradation IX (via 4-aminobutanoate): 1, 1
- taurine degradation III: 1, 1
- chloramphenicol biosynthesis: 1, 1
- D-gluconate degradation: 1, 1
- L-idonate degradation: 1, 1
- sorbitol biosynthesis II: 1, 1
- shikimate degradation II: 1, 1
- thiosulfate disproportionation IV (rhodanese): 1, 1
- geranylgeranyl diphosphate biosynthesis: 1, 1
- ferulate degradation: 1, 1
- trans-cinnamoyl-CoA biosynthesis: 1, 1
- D-xylose degradation VI: 1, 1
- L-arabinose degradation V: 1, 1
- phenylethylamine degradation I: 1, 1
- phenylethylamine degradation II: 1, 1
- styrene degradation: 1, 1
- phenylethanol degradation: 1, 1
- TYR-DEG-4HPAC: 1, 1
- catechol degradation to 2-hydroxypentadienoate II: 1, 1
- protocatechuate degradation III (para-cleavage pathway): 1, 1
- 4-amino-3-hydroxybenzoate degradation: 1, 1
- 2,3-dihydroxybenzoate degradation: 1, 1
- phenylmercury acetate degradation: 1, 3
- spermine biosynthesis: 1, 0
- naphthalene degradation (aerobic): 1, 1
- carbaryl degradation: 1, 1
- gallate biosynthesis: 1, 1
- quinate degradation I: 1, 1
- L-arginine degradation VIII (arginine oxidase pathway): 1, 1
- L-arginine degradation IX (arginine:pyruvate transaminase pathway): 1, 1
- 8-amino-7-oxononanoate biosynthesis III: 1, 1
- polyphosphate metabolism: 1, 0
- limonene degradation III (to perillate): 1, 2
- 2-aminoethylphosphonate degradation II: 1, 1
- 2-aminoethylphosphonate biosynthesis: 1, 1
- L-arginine degradation II (AST pathway): 1, 1
- lactose degradation II: 1, 8
- cyclohexanol degradation: 1, 1
- nylon-6 oligomer degradation: 1, 1
- acrylonitrile degradation II: 1, 1
- 4-aminobenzoate biosynthesis II: 1, 2
- benzoyl-CoA degradation II (anaerobic): 1, 2
- toluene degradation to benzoyl-CoA (anaerobic): 1, 2
- L-arabinose degradation I: 1, 1
- L-ascorbate degradation II (bacterial, aerobic): 1, 1
- L-ascorbate degradation I (bacterial, anaerobic): 1, 1
- aminopropanol phosphate biosynthesis I: 1, 1
- methylthiopropanoate degradation I (cleavage): 1, 2
- pyoverdine I biosynthesis: 1, 1
- rhizobactin 1021 biosynthesis: 1, 1
- ectoine degradation: 1, 1
- baumannoferrin biosynthesis: 1, 1
- sulfoacetaldehyde degradation II: 1, 1
- putrescine degradation II: 1, 1
- bryostatin biosynthesis: 1, 4
- pederin biosynthesis: 1, 4
- PWY-8438: 1, 4
- mycobactin biosynthesis: 1, 4
- biotin biosynthesis from 8-amino-7-oxononanoate II: 1, 1
- biotin biosynthesis from 8-amino-7-oxononanoate III: 1, 1
- biotin biosynthesis from 8-amino-7-oxononanoate I: 1, 1
- PYR-ACCOA-FROX: 1, 0
- very long chain fatty acid biosynthesis I: 1, 0
- queuosine biosynthesis: 1, 1
- queuosine biosynthesis II (queuine salvage): 1, 1
- queuosine biosynthesis III (queuosine salvage): 1, 1
- atrazine degradation I (aerobic): 1, 2
- atrazine degradation III: 1, 2
- lipoate biosynthesis and incorporation III (Bacillus): 1, 1
- lipoate biosynthesis and incorporation I: 1, 1
- beta myrcene degradation: 1, 1
- nitrogen fixation I (ferredoxin): 1, 3
- nitrogen fixation II (flavodoxin): 1, 3
- creatinine degradation III: 1, 1
- malonate degradation I (biotin-independent): 1, 0
- acetoin degradation: 1, 2
- L-malate degradation I: 1, 1
- aminopropylcadaverine biosynthesis: 1, 1
- taurine biosynthesis II: 1, 1
- L-proline degradation I: 1, 2
- (5R)-carbapenem carboxylate biosynthesis: 1, 2
- proline to cytochrome bo oxidase electron transfer: 1, 2
- phenazine-1-carboxylate biosynthesis: 1, 1
- validamycin biosynthesis: 1, 1
- L-rhamnose degradation III: 1, 1
- indolmycin biosynthesis: 1, 1
- D-threitol degradation: 1, 1
- L-threitol degradation: 1, 1
- erythritol degradation II: 1, 1
- erythritol degradation I: 1, 1
- D-apionate degradation II (RLP decarboxylase): 1, 1
- D-apionate degradation I (xylose isomerase family decarboxylase): 1, 1
- diazepinomicin biosynthesis: 1, 1
- acetate formation from acetyl-CoA (succinate): 1, 2
- INULIN-DEGRADATION: 1, 1
- choline degradation III: 1, 3
- 5,6-dimethylbenzimidazole biosynthesis II (anaerobic): 1, 1
- PWY-8095: 1, 1
- PWY-8096: 1, 1
- PWY-8097: 1, 1
- sulfoquinovose degradation I: 1, 2
- sulfoquinovose degradation VI: 1, 2
- PWY-8431: 1, 0
- D-serine degradation: 1, 0
- L-tryptophan degradation II (via pyruvate): 1, 0
- NADP-RED-FD-NADH: 1, 1
- NA-TRANSLOCATING-RNF: 1, 5
- (1,4)-beta-D-xylan degradation: 1, 9
- dissimilatory sulfate reduction I (to hydrogen sufide)): 1, 2
- sulfur oxidation IV (intracellular sulfur): 1, 2
- reductive acetyl coenzyme A pathway II (autotrophic methanogens): 1, 3
- SKATOLE-PWY-GS: 1, 3

Biomass reaction Bacterial Gram-positive biomass reaction: 36.5027 H2O + 0.00443444 TPP + 0.00443444 Riboflavin + 41.3099 ATP + 0.00443444 NAD + 0.00443444 GSH + 0.00443444 NADP + 0.302882 L-Glutamate + 0.302882 L-Glutamine + 0.0434227 UTP + 0.00443444 FAD + 0.131708 L-Methionine + 0.00443444 S-Adenosyl-L-methionine + 0.00443444 CoA + 0.25153 L-Serine + 0.065235 GTP + 0.172124 L-Aspartate + 0.310489 L-Alanine + 0.475006 Glycine + 0.37563 L-Lysine + 0.172124 L-Asparagine + 0.00729445 Sulfate + 0.224427 L-Arginine + 0.0401912 CTP + 0.063239 L-Tryptophan + 0.204457 L-Phenylalanine + 0.128855 L-Tyrosine + 0.216819 L-Threonine + 0.0660919 L-Cysteine + 0.00443444 Tetrahydrofolate + 0.00443444 10-Formyltetrahydrofolate + 0.00443444 5-Methyltetrahydrofolate + 0.403208 L-Leucine + 0.0142772 dATP + 0.00443444 Putrescine + 0.0950963 L-Histidine + 0.357086 L-Valine + 0.186864 L-Proline + 0.0277901 dCTP + 0.0277901 dGTP + 0.00443444 Spermidine + 0.0142772 TTP + 0.313818 L-Isoleucine + 0.00443444 Calomide + 0.00189232 Bactoprenyl diphosphate + 0.00729445 Co2+ + 0.00443444 Heme + 0.00729445 Mn2+ + 0.00729445 Zn2+ + 0.00729445 fe3 + 0.00443444 ACP + 0.00729445 Ca2+ + 0.00729445 Cu2+ + 0.00729445 Fe2+ + 0.00729445 K+ + 0.00729445 Cl- + 0.00443444 Menaquinone 8 + 0.00729445 Mg + 0.00443444 Pyridoxal phosphate + 0.00443444 2-Demethylmenaquinone 8 + 0.00443444 Siroheme + 0.00868943 Phosphatidylglycerol dioctadecanoyl + 0.00868943 Stearoylcardiolipin (B. subtilis) + 0.00868943 Diisoheptadecanoylphosphatidylglycerol + 0.00868943 Isoheptadecanoylcardiolipin (B. subtilis) + 0.00868943 Dianteisoheptadecanoylphosphatidylglycerol + 0.00868943 Anteisoheptadecanoylcardiolipin (B. subtilis) + 0.00868943 phosphatidylethanolamine dioctadecanoyl + 0.00868943 Dianteisoheptadecanoylphosphatidylethanolamine + 0.00868943 Diisoheptadecanoylphosphatidylethanolamine + 0.00189232 tcam + 0.00189232 Peptidoglycan polymer (n subunits) + 0.00189232 glycerol teichoic acid (n=45), linked, unsubstituted + 0.00189232 glycerol teichoic acid (n=45), linked, D-ala substituted + 0.00189232 glycerol teichoic acid (n=45), linked, glucose substituted + 0.00189232 Stearoyllipoteichoic acid (n=24), linked, unsubstituted + 0.00189232 Isoheptadecanoyllipoteichoic acid (n=24), linked, unsubstituted + 0.00189232 Anteisoheptadecanoyllipoteichoic acid (n=24), linked, unsubstituted + 0.00189232 Stearoyllipoteichoic acid (n=24), linked, glucose substituted + 0.00189232 Isoheptadecanoyllipoteichoic acid (n=24), linked, glucose substituted + 0.00189232 Anteisoheptadecanoyllipoteichoic acid (n=24), linked, glucose substituted + 0.00189232 Stearoyllipoteichoic acid (n=24), linked, N-acetyl-D-glucosamine + 0.00189232 Isoheptadecanoyllipoteichoic acid (n=24), linked, N-acetyl-D-glucosamine + 0.00189232 Anteisoheptadecanoyllipoteichoic acid (n=24), linked, N-acetyl-D-glucosamine + 0.00189232 Stearoyllipoteichoic acid (n=24), linked, D-alanine substituted + 0.00189232 Isoheptadecanoyllipoteichoic acid (n=24), linked, D-alanine substituted + 0.00189232 Anteisoheptadecanoyllipoteichoic acid (n=24), linked, D-alanine substituted => 0.285899 PPi + 41.2497 Phosphate + 41.257 H+ + 41.257 ADP + 0.00443444 Dimethylbenzimidazole + 0.00443444 apo-ACP + 0.00443444 Cobinamide + 0.00756929 Peptidoglycan polymer (n-1 subunits) + Biomass